One subsystem of allOutput (diCenzo-GC/S_meliloti_pSymA_swapping), a genome-scale metabolic model of an organism or community that the file does not name: 3 reactions and 6 genes.
The model file names no subsystems; reactions are grouped by the subsystem or pathway that their identifiers have in BiGG, VMH, KEGG or MetaCyc, so a group may be only a fragment of its pathway.

- L-Alanine ⇌ D-Alanine in the cytosol. L-Alanine racemase (EC 5.1.1.1), encoded by Annotated_BL225C.CDS.7893.
- 2-Oxoglutarate + D-Alanine ⇌ Pyruvate + D-Glutamate in the cytosol. D-Alanine:2-oxoglutarate aminotransferase (EC 2.6.1.21), encoded by (Annotated_BL225C.CDS.10981 or Annotated_BL225C.CDS.8234) or (Annotated_BL225C.CDS.8233).
- ATP + 2 D-Alanine → H+ + Phosphate + ADP + Ala-Ala in the cytosol. D-AlanineD-Alanine ligase (ADP-forming) (EC 6.3.2.4), encoded by Annotated_BL225C.CDS.9125 or (Annotated_BL225C.CDS.11197).

Subsystem: D-Alanine metabolism